One subsystem of Dyadobacter_sp_SG02 (AuReMe/HoloInteract), a genome-scale metabolic model of Dyadobacter sp. SG02: 4 reactions and 5 genes.

1. 3-methyl-2-oxobutanoate hydroxymethyltransferase
   a 5,10-methylenetetrahydrofolate + 3-methyl-2-oxobutanoate + H2O <=> 2-dehydropantoate + a tetrahydrofolate  (cytosol)
   Genes: BMW93_RS33855

2. 2-dehydropantoate 2-reductase
   2-dehydropantoate + NADPH + H+ => NADP+ + (R)-pantoate  (cytosol)
   Genes: BMW93_RS21155

3. pantoate-beta-alanine ligase
   β-alanine + (R)-pantoate + ATP => H+ + (R)-pantothenate + diphosphate + AMP  (cytosol)
   Genes: BMW93_RS20410

4. type III pantothenate kinase
   (R)-pantothenate + ATP => H+ + (R)-4'-phosphopantothenate + ADP  (cytosol)
   Genes: (BMW93_RS11200) or (BMW93_RS01490)

Genes: BMW93_RS21155, BMW93_RS33855, BMW93_RS20410, BMW93_RS11200, BMW93_RS01490

Subsystem: phosphopantothenate biosynthesis I